Organism: Escherichia coli
Category: Metabolic

## Summary
Phospholipids are membrane components in E. coli. The major phospholipids of E. coli are phosphatidylethanolamine, phosphatidylglycerol and cardiolipin. All phospholipids contain sn-glycerol-3-phosphate esterified with fatty acids at the sn-1 and sn-2 positions. The reaction starts from a glycerone phosphate (dihydroxyacetone phosphate) produced in glycolysis. The glycerone phosphate is transformed to a sn-glycerol 3-phosphate (glycerol 3 phosphate) by NADPH driven glycerol-3-phosphate dehydrogenase. Sn-glycerol 3-phosphate is transformed to a 1-acyl-sn-glycerol 3-phosphate(1-oleyl-2-lyso-phosphatidate , 1-palmitoylglycerol 3-phosphate , 1-stearoyl-sn-glycerol 3-phosphate). This can be achieve by a sn-glycerol-3-phosphate 1-0-acyltransferase that interacts either with a long-chain acyl-CoA or with an acyl-[acp]. The 1-acyl-sn-glycerol 3-phosphate is transformed into a 1,2-diacyl-sn-glycerol 3-phosphate through a 1-acylglycerol-3-phosphate O-acyltransferase. This compound is then converted into a CPD-diacylglycerol through a CTP (phosphatidate cytididyltransferase. CPD-diacylglycerol can be transformed either to a L-1-phosphatidylserine or a L-1-phosphatidylglycerol-phosphate through a phosphatidylserine synthase or a phosphatidylglycerophosphate synthase respectively. The L-1-phosphatidylserine transforms into L-1-phosphatidylethanolamine through a phosphatidylserine decarboxylase, o the other hand L-1-phosphatidylglycerol-phosphate gets transformed into a L-1-phosphatidyl-glycerol through a phosphatidylglycerophosphatase. These 2 products combines produce a cardiolipin and a ethanolamine. The L-1 phosphatidyl-glycerol can also interact with cardiolipin synthase resulting in a glycerol and a cardiolipin.

## References
PMID 26443744

Pathway: Phospholipid Biosynthesis CL(10:0/16:1(9Z)/16:1(9Z)/24:1(9Z)) (PW757072)